One subsystem of Lactobacillus gasseri MV-22 (Tjmoutinho/Lactobacillus), a genome-scale metabolic model of Lactobacillus gasseri: 10 reactions and 9 genes.
The model file names no subsystems; reactions are grouped by the subsystem or pathway that their identifiers have in BiGG, VMH, KEGG or MetaCyc, so a group may be only a fragment of its pathway.

1. alpha,alpha-Trehalose:orthophosphate beta-D-glucosyltransferase, EC 2.4.1.64
   Phosphate + TRHL <-> D-Glucose + beta-D-Glucose 1-phosphate  (cytosol)
   Genes: 559301_._5_._peg_._1458

2. Maltose:phosphate 1-beta-D-glucosyltransferase, EC 2.4.1.8
   Phosphate + Maltose <-> D-Glucose + beta-D-Glucose 1-phosphate  (cytosol)
   Genes: 559301_._5_._peg_._1458

3. alpha,alpha-Trehalose-6-phosphate phosphoglucohydrolase, EC 3.2.1.122, 3.2.1.93
   H2O + Trehalose 6-phosphate <-> D-Glucose + D-glucose-6-phosphate  (cytosol)
   Genes: 559301_._5_._peg_._244 or 559301_._5_._peg_._263

4. Maltodextrin glucosidase (maltotriose), EC 2.4.1.8, 3.2.1.20
   H2O + Amylotriose <-> D-Glucose + Maltose  (cytosol)
   Genes: 559301_._5_._peg_._1456

5. alpha,alpha-Trehalose glucohydrolase, EC 3.2.1.28
   H2O + TRHL <-> 2 D-Glucose  (cytosol)
   Genes: 559301_._5_._peg_._41

6. maltose glucohydrolase, EC 3.2.1.20
   H2O + Maltose -> 2 D-Glucose  (cytosol)
   Genes: 559301_._5_._peg_._1456 or 559301_._5_._peg_._411

7. beta-D-Glucose 1-phosphate 1,6-phosphomutase, EC 5.4.2.6
   beta-D-Glucose 1-phosphate <-> beta-D-Glucose 6-phosphate  (cytosol)
   Genes: 559301_._5_._peg_._1459 or 559301_._5_._peg_._1459

8. cellobiose glucohydrolase, EC 3.2.1.21
   H2O + CELB -> 2 beta-D-Glucose  (cytosol)
   Genes: 559301_._5_._peg_._1819

9. 3-phospho-D-glyceroyl-phosphate:alpha-D-glucose-1-phosphate 6-phosphotransferase, EC 2.7.1.106
   H+ + Glucose-1-phosphate + 1,3-Bisphospho-D-glycerate <-> 3-Phosphoglycerate + alpha-D-glucose-1,6-biphosphate  (cytosol)
   Genes: 559301_._5_._peg_._1133

10. cellobiose glucohydrolase, EC 3.2.1.21, 3.2.1.74
   H2O + CELB -> 2 D-Glucose  (cytosol)
   Genes: 559301_._5_._peg_._1819

Subsystem: Starch and sucrose metabolism